One subsystem of Pseudomonas_aeruginosa_H27930_SEED_model (liaochen1988/Source_code_for_Pseudomonas_Metabolomics_Paper), a genome-scale metabolic model of Pseudomonas aeruginosa: 22 reactions and 37 genes.
The model file names no subsystems; reactions are grouped by the subsystem or pathway that their identifiers have in BiGG, VMH, KEGG or MetaCyc, so a group may be only a fragment of its pathway.

1. ATP oxaloacetate carboxy lyase transphosphorylatingphosphoenolpyruvate forming, EC 4.1.1.49
   ATP + Oxaloacetate -> ADP + CO2 + Phosphoenolpyruvate  (cytosol_0)
   Genes: fig|287.6617.peg.5758 or fig|287.6617.peg.2869

2. ITP oxaloacetate carboxy lyase adding ITP phosphoenolpyruvate forming, EC 4.1.1.32
   Oxaloacetate + ITP <-> CO2 + Phosphoenolpyruvate + IDP  (cytosol_0)
   Genes: fig|287.6617.peg.5892

3. ATP pyruvate 2 O phosphotransferase, EC 2.7.1.40
   ATP + Pyruvate <-> ADP + Phosphoenolpyruvate + H+  (cytosol_0)
   Genes: fig|287.6617.peg.3883 or fig|287.6617.peg.4717

4. 2 phospho D glycerate hydro lyase phosphoenolpyruvate forming, EC 4.2.1.11
   2-Phospho-D-glycerate <-> H2O + Phosphoenolpyruvate  (cytosol_0)
   Genes: fig|287.6617.peg.1413

5. GTP oxaloacetate carboxy lyase adding GTPphosphoenolpyruvate forming, EC 4.1.1.32
   Oxaloacetate + GTP -> CO2 + GDP + Phosphoenolpyruvate  (cytosol_0)
   Genes: fig|287.6617.peg.5892

6. (S)-Lactate:NAD+ oxidoreductase, EC 1.1.1.27
   NAD + L-Lactate <-> NADH + Pyruvate + H+  (cytosol_0)
   Genes: (fig|287.6617.peg.5317 or fig|287.6617.peg.2766) or (fig|287.6617.peg.5317 or fig|287.6617.peg.2766)

7. pyruvate thiamin diphosphate acetaldehydetransferase decarboxylating, EC 1.2.4.1, 2.2.1.6, 4.1.1.1
   Pyruvate + TPP + H+ -> CO2 + 2-Hydroxyethyl-ThPP  (cytosol_0)
   Genes: (fig|287.6617.peg.5237 and fig|287.6617.peg.5238) or fig|287.6617.peg.5574

8. 2-(alpha-Hydroxyethyl)thiamine diphosphate:lipoamide, EC 1.2.4.1
   Lipoamide + 2-Hydroxyethyl-ThPP <-> TPP + S-Acetyldihydrolipoamide  (cytosol_0)
   Genes: fig|287.6617.peg.5574

9. acetyl-CoA:enzyme N6-(dihydrolipoyl)lysine S-acetyltransferase, EC 2.3.1.12
   Acetyl-CoA + Dihydrolipoamide <-> CoA + S-Acetyldihydrolipoamide  (cytosol_0)
   Genes: fig|287.6617.peg.5576 or fig|287.6617.peg.833

10. 2-Phospho-D-glycerate 2,3-phosphomutase, EC 5.4.2.1, 5.4.2.11, 5.4.2.12
   2-Phospho-D-glycerate <-> 3-Phosphoglycerate  (cytosol_0)
   Genes: fig|287.6617.peg.5693

11. ATP:3-phospho-D-glycerate 1-phosphotransferase, EC 2.7.2.3
   ATP + 3-Phosphoglycerate <-> ADP + 1,3-Bisphospho-D-glycerate  (cytosol_0)
   Genes: fig|287.6617.peg.593

12. D-Glyceraldehyde-3-phosphate:NAD+ oxidoreductase(phosphorylating), EC 1.2.1.12, 1.2.1.59
   NAD + Phosphate + Glyceraldehyde3-phosphate <-> NADH + H+ + 1,3-Bisphospho-D-glycerate  (cytosol_0)
   Genes: fig|287.6617.peg.1859

13. 3 phospho D glycerate 1 2 phosphomutase, EC 5.4.2.1, 5.4.2.4
   H+ + 1,3-Bisphospho-D-glycerate <-> DPG  (cytosol_0)
   Genes: fig|287.6617.peg.5894 or fig|287.6617.peg.2151

14. D-Glyceraldehyde-3-phosphate:NADP+ oxidoreductase(phosphorylating), EC 1.2.1.13, 1.2.1.59
   NADPH + H+ + 1,3-Bisphospho-D-glycerate -> NADP + Phosphate + Glyceraldehyde3-phosphate  (cytosol_0)
   Genes: fig|287.6617.peg.286

15. D glyceraldehyde 3 phosphate aldose ketose isomerase, EC 5.3.1.1
   Glyceraldehyde3-phosphate <-> Glycerone-phosphate  (cytosol_0)
   Genes: fig|287.6617.peg.5294

16. Ethanol:NAD+ oxidoreductase, EC 1.1.1.1, 1.1.1.71
   NAD + Ethanol <-> NADH + H+ + Acetaldehyde  (cytosol_0)
   Genes: (fig|287.6617.peg.6002 or fig|287.6617.peg.3206 or fig|287.6617.peg.3070 or fig|287.6617.peg.2878 or fig|287.6617.peg.5752 or fig|287.6617.peg.4139) or (fig|287.6617.peg.6002 or fig|287.6617.peg.4139 or fig|287.6617.peg.5752 or fig|287.6617.peg.3206 or fig|287.6617.peg.3070 or fig|287.6617.peg.2878)

17. Acetaldehyde:NAD+ oxidoreductase, EC 1.2.1.3, 1.2.1.5
   H2O + NAD + Acetaldehyde -> NADH + Acetate + 2 H+  (cytosol_0)
   Genes: fig|287.6617.peg.5883 or fig|287.6617.peg.3064 or fig|287.6617.peg.3214 or fig|287.6617.peg.240 or fig|287.6617.peg.794 or fig|287.6617.peg.1009 or fig|287.6617.peg.393

18. alpha-D-Glucose 1-phosphate 1,6-phosphomutase, EC 5.4.2.2, 5.4.2.5
   Glucose-1-phosphate <-> D-glucose-6-phosphate  (cytosol_0)
   Genes: fig|287.6617.peg.5894

19. alpha-D-Glucose 6-phosphate ketol-isomerase, EC 5.1.3.15, 5.3.1.9
   D-glucose-6-phosphate <-> beta-D-Glucose 6-phosphate  (cytosol_0)
   Genes: fig|287.6617.peg.5277

20. beta-D-Glucose 6-phosphate ketol-isomerase, EC 5.3.1.9
   beta-D-Glucose 6-phosphate <-> D-fructose-6-phosphate  (cytosol_0)
   Genes: fig|287.6617.peg.5277

21. ATP beta D glucose 6 phosphotransferase, EC 2.7.1.1, 2.7.1.2
   ATP + beta-D-Glucose <-> ADP + H+ + beta-D-Glucose 6-phosphate  (cytosol_0)
   Genes: fig|287.6617.peg.1861

22. D glucose 1 epimerase, EC 5.1.3.3
   D-Glucose <-> beta-D-Glucose  (cytosol_0)
   Genes: fig|287.6617.peg.1869 or fig|287.6617.peg.5997

Genes: fig|287.6617.peg.5758, fig|287.6617.peg.2869, fig|287.6617.peg.5574, fig|287.6617.peg.5892, fig|287.6617.peg.3883, fig|287.6617.peg.4717, fig|287.6617.peg.1859, fig|287.6617.peg.5883, fig|287.6617.peg.3064, fig|287.6617.peg.3214, fig|287.6617.peg.240, fig|287.6617.peg.794, fig|287.6617.peg.1009, fig|287.6617.peg.393, fig|287.6617.peg.5277, fig|287.6617.peg.5317, fig|287.6617.peg.2766, fig|287.6617.peg.5294, fig|287.6617.peg.5576, fig|287.6617.peg.833, fig|287.6617.peg.1861, fig|287.6617.peg.593, fig|287.6617.peg.5693, fig|287.6617.peg.6002, fig|287.6617.peg.3206, fig|287.6617.peg.3070, fig|287.6617.peg.2878, fig|287.6617.peg.5752, fig|287.6617.peg.4139, fig|287.6617.peg.5237, fig|287.6617.peg.5238, fig|287.6617.peg.1413, fig|287.6617.peg.5894, fig|287.6617.peg.2151, fig|287.6617.peg.286, fig|287.6617.peg.1869, fig|287.6617.peg.5997

Subsystem: Glycolysis / Gluconeogenesis